One subsystem of EMBL GEMs Bdellovibrio bacteriovorus HD100, a genome-scale metabolic model of Bdellovibrio bacteriovorus HD100: 5 reactions and 5 genes.
The model file names no subsystems; reactions are grouped by the subsystem or pathway that their identifiers have in BiGG, VMH, KEGG or MetaCyc, so a group may be only a fragment of its pathway.

- CO2 + 5,10-Methylenetetrahydrofolate + Nicotinamide adenine dinucleotide - reduced + Ammonium => Glycine + Nicotinamide adenine dinucleotide + 5,6,7,8-Tetrahydrofolate in the cytosol. GLYCL 2 (EC 2.1.2.10), encoded by gcvT [WP_011163246_1].
- CO2 + H2O <=> Carbonic acid in the cytosol. Carboxylic acid dissociation, encoded by WP_011164205.1 or WP_011164691.1.
- 3 Ubiquinol-8 [cytosol] + 2 H+ [periplasm] + Nitrite [periplasm] => 3 Ubiquinone-8 [cytosol] + 2 H2O [periplasm] + Ammonium [periplasm]. Nitrite Reductase (Ubiquinole-8, periplasm), no gene assigned.
- 3 Menaquinol 8 [cytosol] + 2 H+ [periplasm] + Nitrite [periplasm] => 3 Menaquinone 8 [cytosol] + 2 H2O [periplasm] + Ammonium [periplasm]. Nitrite Reductase (Menaquinole-8, periplasm), encoded by nrfH [WP_011165209_1] and BD_RS12925 [WP_011165210_1].
- 8 H+ + Nitrite + 6 Periplasmic cytochromes c type - reduced => 2 H2O + Ammonium + 6 Periplasmic cytochromes c type oxidized in the periplasm. Nitrite reductase (cytochrome) periplasmic, encoded by BD_RS12925 [WP_011165210_1].

Subsystem: Nitrogen metabolism